Pyrimidine metabolism in Bacteroidales bacterium UBA2295
Subsystem of 1950444.0 (lanl/friendlyNets), a genome-scale metabolic model of Bacteroidales bacterium UBA2295. It holds 45 reactions and 20 genes.
The model file names no subsystems; reactions are grouped by the subsystem or pathway that their identifiers have in BiGG, VMH, KEGG or MetaCyc, so a group may be only a fragment of its pathway.

reaction | equation | compartment | EC | gene rule | PMID
rxn00364_c0: ATP:CMP phosphotransferase | ATP + CMP + H+ <-> ADP + CDP | cytosol | 2.7.4.14, 2.7.4.25 | MDA3823720.1 | -
rxn00409_c0: ATP:CDP phosphotransferase | ATP + CDP -> ADP + CTP | cytosol | 2.7.4.6 | - | -
rxn00407_c0: CTP aminohydrolase | H2O + CTP + H+ -> NH3 + UTP | cytosol | 3.5.4.13 | MDA3821865.1 | -
rxn00463_c0: Uridine triphosphate pyrophosphohydrolase | H2O + UTP -> PPi + 2 H+ + UMP | cytosol | 3.6.1.19, 3.6.1.8 | MDA3821588.1 | -
rxn01129_c0: dATP:uridine 5'-phosphotransferase | dATP + Uridine <-> dADP + H+ + UMP | cytosol | 2.7.1.48 | MDA3821784.1 | -
rxn00708_c0: Uridine 5'-monophosphate phosphohydrolase | H2O + UMP -> Phosphate + Uridine | cytosol | 3.1.3.5 | MDA3823972.1 or MDA3823468.1 | -
rxn01516_c0: dTTP:uridine 5'-phosphotransferase | Uridine + TTP -> H+ + UMP + dTDP | cytosol | 2.7.1.48 | MDA3821784.1 | -
rxn01370_c0: dGTP:uridine 5'-phosphotransferase | dGTP + Uridine <-> H+ + UMP + dGDP | cytosol | 2.7.1.48 | MDA3821784.1 | -
rxn00119_c0: ATP:UMP phosphotransferase | ATP + H+ + UMP <-> ADP + UDP | cytosol | 2.7.4.14, 2.7.4.22, 2.7.4.4 | MDA3822902.1 | -
rxn01674_c0: dCTP:uridine 5'-phosphotransferase | Uridine + dCTP <-> H+ + UMP + dCDP | cytosol | 2.7.1.48 | MDA3821784.1 | -
rxn01679_c0: dUTP:uridine 5'-phosphotransferase | Uridine + dUTP <-> H+ + UMP + dUDP | cytosol | 2.7.1.48 | MDA3821784.1 | -
rxn00715_c0: ITP:uridine 5'-phosphotransferase | ITP + Uridine <-> IDP + H+ + UMP | cytosol | 2.7.1.48 | MDA3821784.1 | -
rxn01706_c0: dUTP:cytidine 5'-phosphotransferase | dUTP + Cytidine <-> dUDP + CMP + H+ | cytosol | 2.7.1.48 | MDA3821784.1 | -
rxn01219_c0: ATP:dCMP phosphotransferase | dCMP + ATP + H+ <-> dCDP + ADP | cytosol | 2.7.4.14, 2.7.4.25 | MDA3823720.1 | -
rxn01705_c0: dCTP:cytidine 5'-phosphotransferase | dCTP + Cytidine <-> CMP + H+ + dCDP | cytosol | 2.7.1.48 | MDA3821784.1 | -
rxn01510_c0: dGTP:cytidine 5'-phosphotransferase | dGTP + Cytidine <-> CMP + H+ + dGDP | cytosol | 2.7.1.48 | MDA3821784.1 | -
rxn01512_c0: ATP:dTDP phosphotransferase | ATP + dTDP -> ADP + TTP | cytosol | 2.7.4.6 | - | -
rxn01515_c0: dTTP:cytidine 5'-phosphotransferase | TTP + Cytidine -> CMP + H+ + dTDP | cytosol | 2.7.1.48 | MDA3821784.1 | -
rxn00712_c0: UTP:uridine 5'-phosphotransferase | UTP + Uridine -> UDP + H+ + UMP | cytosol | 2.7.1.48 | MDA3821784.1 | -
rxn00713_c0: GTP:uridine 5'-phosphotransferase | GTP + Uridine -> GDP + H+ + UMP | cytosol | 2.7.1.48 | MDA3821784.1 | -
rxn00709_c0: ATP:uridine 5'-phosphotransferase | ATP + Uridine -> ADP + H+ + UMP | cytosol | 2.7.1.48 | MDA3821784.1 | -
rxn01128_c0: dATP:cytidine 5'-phosphotransferase | dATP + Cytidine <-> CMP + H+ + dADP | cytosol | 2.7.1.48 | MDA3821784.1 | -
rxn00412_c0: UTP:L-glutamine amido-ligase (ADP-forming) | H2O + ATP + L-Glutamine + UTP -> ADP + Phosphate + L-Glutamate + CTP + 2 H+ | cytosol | 6.3.4.2 | MDA3824074.1 | -
rxn00367_c0: CTP diphosphohydrolase (diphosphate-forming) | H2O + CTP -> PPi + CMP + 2 H+ | cytosol | 3.6.1.-, 3.6.1.65, 3.6.1.8 | MDA3821588.1 | -
rxn00410_c0: UTP:ammonia ligase(ADP-forming) | ATP + NH3 + UTP -> ADP + Phosphate + CTP + 2 H+ | cytosol | 6.3.4.2 | MDA3824074.1 | -
rxn00368_c0: UTP:cytidine 5'-phosphotransferase | UTP + Cytidine -> UDP + CMP + H+ | cytosol | 2.7.1.48 | MDA3821784.1 | -
rxn00710_c0: orotidine-5'-phosphate carboxy-lyase (UMP-forming) | Orotidylic acid + H+ -> UMP + CO2 | cytosol | 4.1.1.23 | MDA3823081.1 | -
rxn01465_c0: (S)-Dihydroorotate amidohydrolase | H2O + S-Dihydroorotate <-> N-Carbamoyl-L-aspartate + H+ | cytosol | 3.5.2.3 | MDA3823709.1 | -
rxn00363_c0: Cytidine-5'-monophosphate phosphohydrolase | H2O + CMP -> Phosphate + Cytidine | cytosol | 3.1.3.5, 3.1.3.91 | MDA3823972.1 or MDA3823468.1 | -
rxn00369_c0: GTP:cytidine 5'-phosphotransferase | GTP + Cytidine -> GDP + CMP + H+ | cytosol | 2.7.1.-, 2.7.1.48 | MDA3821784.1 | -
rxn00365_c0: ATP:cytidine 5'-phosphotransferase | ATP + Cytidine -> ADP + CMP + H+ | cytosol | 2.7.1.-, 2.7.1.213, 2.7.1.48 | MDA3821784.1 | -
rxn00414_c0: hydrogen-carbonate:L-glutamine amido-ligase (ADP-forming, carbamate-phosphorylating) | H2O + 2 ATP + L-Glutamine + H2CO3 -> 2 ADP + Phosphate + L-Glutamate + 2 H+ + Carbamoylphosphate | cytosol | 6.3.5.5 | (MDA3821499.1 or MDA3823708.1) and MDA3824177.1 | -
rxn01018_c0: Carbamoyl-phosphate:L-aspartate carbamoyltransferase | L-Aspartate + Carbamoylphosphate -> Phosphate + H+ + N-Carbamoyl-L-aspartate | cytosol | 2.1.3.2 | MDA3821112.1 | -
rxn01672_c0: dCTP aminohydrolase | H2O + H+ + dCTP -> NH3 + dUTP | cytosol | 3.5.4.13 | MDA3821865.1 | -
rxn01519_c0: dUTP nucleotidohydrolase | H2O + dUTP -> PPi + 2 H+ + dUMP | cytosol | 3.6.1.19, 3.6.1.23 | MDA3822974.1 | -
rxn01521_c0: 2'-Deoxyuridine 5'-monophosphate phosphohydrolase | H2O + dUMP -> Phosphate + Deoxyuridine | cytosol | 3.1.3.5 | MDA3823468.1 or MDA3823972.1 or MDA3823972.1 | -
rxn01799_c0: deoxyuridine:orthophosphate 2-deoxy-D-ribosyltransferase | Phosphate + Deoxyuridine <-> Uracil + deoxyribose-1-phosphate | cytosol | 2.4.2.1, 2.4.2.23, 2.4.2.3 | MDA3821671.1 | -
rxn00711_c0: UMP:diphosphate phospho-alpha-D-ribosyltransferase | Uracil + PRPP -> PPi + H+ + UMP | cytosol | 2.4.2.9 | MDA3821113.1 and MDA3823809.1 | -
rxn05289_c0: NADPH:oxidized-thioredoxin oxidoreductase | NADPH + H+ + trdox <-> NADP + trdrd | cytosol | 1.6.4.5, 1.8.1.9 | MDA3821547.1 | -
rxn01218_c0: 2'-Deoxycytidine 5'-monophosphate phosphohydrolase | H2O + dCMP -> Deoxycytidine + Phosphate | cytosol | 3.1.3.-, 3.1.3.5 | MDA3823972.1 or MDA3823468.1 | -
rxn01220_c0: ATP:deoxycitidine 5'-phosphotransferase | ATP + Deoxycytidine -> ADP + H+ + dCMP | cytosol | 2.7.1.145, 2.7.1.74 | - | -
rxn01217_c0: dCMP aminohydrolase | H2O + H+ + dCMP -> dUMP + NH3 | cytosol | 3.5.4.12 | MDA3821152.1 | -
rxn01145_c0: Thymidylate 5'-phosphohydrolase | dTMP + H2O -> Phosphate + Thymidine | cytosol | 3.1.3.35, 3.1.3.5 | MDA3823468.1 or MDA3823972.1 | -
rxn01143_c0: ATP:thymidine 5'-phosphotransferase | ATP + Thymidine -> ADP + H+ + dTMP | cytosol | 2.7.1.21 | - | -
rxn01513_c0: ATP:dTMP phosphotransferase | ATP + H+ + dTMP -> ADP + dTDP | cytosol | 2.7.4.12, 2.7.4.13, 2.7.4.9 | - | -